# De Novo Triacylglycerol Biosynthesis TG(24:0/22:1(13Z)/20:3(5Z,8Z,11Z)) (SMP0020351, PW021226)

Organism: Homo sapiens
Category: Metabolic

## Summary
A triglyceride (TG, triacylglycerol, TAG, or triacylglyceride) is an ester derived from glycerol and three fatty acids. Triglycerides are the main constituents of body fat in humans and other animals, as well as vegetable fat. They are also present in the blood to enable the bidirectional transference of adipose fat and blood glucose from the liver, and are a major component of human skin oils. (Wikipedia) De novo biosynthesis of triglycerides is also known as the phosphatidic acid pathway, and it is mainly associated with the liver and adipose tissue. All membrane-localized enzymes are coloured dark green in the image. First, dihydroxyacetone phosphate (or glycerone phosphate) from glycolysis is used by the cytosolic enzyme glycerol-3-phosphate dehydrogenase [NAD(+)] to synthesize sn-glycerol 3-phosphate. Second, the mitochondrial outer membrane enzyme glycerol-3-phosphate acyltransferase esterifies an acyl-group to the sn-1 position of sn-glycerol 3-phosphate to form 1-acyl-sn-glycerol 3-phosphate (lysophosphatidic acid or LPA). The next three steps are localized to the endoplasmic reticulum membrane. The enzyme 1-acyl-sn-glycerol-3-phosphate acyltransferase converts LPA into phosphatidic acid (1,2-diacyl-sn-glycerol 3-phosphate) by esterifying an acyl-group to the sn-2 position of the glycerol backbone. Next, magnesium-dependent phosphatidate phosphatase catalyzes the conversion of phosphatidic acid into diacylglycerol. Last, the enzyme diacylglycerol O-acyltransferase synthesizes triacylglycerol from diacylglycerol and a fatty acyl-CoA.

## Reactions
1. NADH + Dihydroxyacetone phosphate + Hydrogen Ion => NAD + Glycerol 3-phosphate; catalyst: Glycerol-3-phosphate dehydrogenase [NAD(+)], cytoplasmic (GPD1)
2. Tetracosanoyl-CoA + Glycerol 3-phosphate => Coenzyme A + LPA(24:0/0:0); catalyst: Glycerol-3-phosphate acyltransferase 1, mitochondrial (GPAM)
3. LPA(24:0/0:0) + Erucoyl-CoA => Coenzyme A + PA(24:0/22:1(13Z)); catalyst: 1-acyl-sn-glycerol-3-phosphate acyltransferase alpha (AGPAT1)
4. Water + PA(24:0/22:1(13Z)) => DG(24:0/22:1(13Z)/0:0) + Phosphate; catalyst: Phosphatidate phosphatase LPIN1 (LPIN1)
5. DG(24:0/22:1(13Z)/0:0) + Meadoyl-CoA => Coenzyme A + TG(24:0/22:1(13Z)/20:3(5Z,8Z,11Z)); catalyst: Diacylglycerol O-acyltransferase 1 (DGAT1)

## Linked pathways
Glycolysis via Dihydroxyacetone phosphate

## Proteins
Glycerol-3-phosphate acyltransferase 1, mitochondrial (GPAM, Q9HCL2); Glycerol-3-phosphate dehydrogenase [NAD(+)], cytoplasmic (GPD1, P21695); 1-acyl-sn-glycerol-3-phosphate acyltransferase alpha (AGPAT1, Q99943); Diacylglycerol O-acyltransferase 1 (DGAT1, O75907); Phosphatidate phosphatase LPIN1 (LPIN1, Q14693)

## Metabolites
Coenzyme A; DG(24:0/22:1(13Z)/0:0); Dihydroxyacetone phosphate; Erucoyl-CoA; Glycerol 3-phosphate; Hydrogen Ion; LPA(24:0/0:0); Meadoyl-CoA; NAD; NADH; PA(24:0/22:1(13Z)); Phosphate; TG(24:0/22:1(13Z)/20:3(5Z,8Z,11Z)); Tetracosanoyl-CoA; Water

## References
PMID 18238778, PMID 21873652, PMID 16214399, PMID 8944226, PMID 24549054, PMID 7772607, PMID 14702039, PMID 17974005